AGORA2 Bacteroides ovatus ATCC 8483: Purine catabolism
Organism: Bacteroides ovatus ATCC 8483
8 reactions and 7 genes.

1. 5aizc decarboxylase (5AIZCDC), EC 4.1.1.21
   5-amino-1-(5-phospho-D-ribosyl)imidazole-4-carboxylate + H+ → 5-amino-1-(5-phospho-D-ribosyl)imidazole + CO2  (cytosol)
   Genes: 411476.11.peg.567

2. 5-Nucleotidase (IMP) (NTD11), EC 3.1.3.5, 3.1.3.99
   H2O + IMP → Inosine + phosphate  (cytosol)
   Genes: 411476.11.peg.1849 or (411476.11.peg.538 and 411476.11.peg.539)

3. Purine-Nucleoside Phosphorylase (Inosine) (PUNP5), EC 2.4.2.1, 2.4.2.15
   Inosine + phosphate ⇌ Hypoxanthine + alpha-D-Ribose 1-phosphate  (cytosol)
   Genes: 411476.11.peg.2478 or 411476.11.peg.4543

4. Purine-Nucleoside Phosphorylase (Deoxyinosine) (PUNP6), EC 2.4.2.1, 2.4.2.4
   Deoxyinosine + phosphate ⇌ 2-Deoxy-D-ribose 1-phosphate + Hypoxanthine  (cytosol)
   Genes: 411476.11.peg.2478 or 411476.11.peg.4543

5. Purine-Nucleoside Phosphorylase (Deoxyadenosine) (PUNP2), EC 2.4.2.1
   2-deoxyadenosine + phosphate ⇌ 2-Deoxy-D-ribose 1-phosphate + Adenine  (cytosol)
   Genes: 411476.11.peg.2478 or 411476.11.peg.4543

6. Purine-Nucleoside Phosphorylase (Deoxyguanosine) (PUNP4), EC 2.4.2.1, 2.4.2.4
   Deoxyguanosine + phosphate ⇌ 2-Deoxy-D-ribose 1-phosphate + Guanine  (cytosol)
   Genes: 411476.11.peg.2478 or 411476.11.peg.4543

7. Purine-Nucleoside Phosphorylase (Guanosine) (PUNP3), EC 2.4.2.1, 2.4.2.15
   Guanosine + phosphate ⇌ Guanine + alpha-D-Ribose 1-phosphate  (cytosol)
   Genes: 411476.11.peg.2478 or 411476.11.peg.4543

8. xanthine phosphoribosyltransferase (XPPT), EC 2.4.2.22, 2.4.2.8
   5-Phospho-alpha-D-ribose 1-diphosphate + Xanthine → Diphosphate + Xanthosine 5-phosphate  (cytosol)
   Genes: 411476.11.1642.peg

Genes: 411476.11.peg.567, 411476.11.peg.1849, 411476.11.peg.538, 411476.11.peg.539, 411476.11.peg.2478, 411476.11.peg.4543, 411476.11.1642.peg